Central Metabolism in Lactobacillus rhamnosus GG GG ATCC 53103
Subsystem of EMBL GEMs Lactobacillus rhamnosus GG GG ATCC 53103, a genome-scale metabolic model of Lactobacillus rhamnosus GG GG ATCC 53103. It holds 4 reactions and 4 genes.
The model file names no subsystems; reactions are grouped by the subsystem or pathway that their identifiers have in BiGG, VMH, KEGG or MetaCyc, so a group may be only a fragment of its pathway.

- H+ + Nicotinamide adenine dinucleotide phosphate - reduced + Succinic semialdehyde <-> Gamma-hydroxybutyrate + Nicotinamide adenine dinucleotide phosphate in the cytosol. Gamma-hydroxybutyrate dehydrogenase (NADPH) (EC 1.1.1.-, 1.1.1.), encoded by WP_014570220.1.
- Butanoyl-CoA <-> Isobutyryl-CoA in the cytosol. Isobutyryl-CoA mutase (EC 5.4.99.13), no gene assigned.
- Myo-Inositol + Nicotinamide adenine dinucleotide -> H+ + Nicotinamide adenine dinucleotide - reduced + 2-Inosose in the cytosol. Inositol 2-dehydrogenase (EC 1.1.1.18), encoded by WP_005685335.1 or WP_014569505.1.
- ATP + Phosphate + Pyruvate -> AMP + H+ + Phosphoenolpyruvate + Diphosphate in the cytosol. Pyruvate,phosphate dikinase. (EC 2.7.9.1), encoded by WP_014570052.1.